# Sulfur metabolism - Francisella tularensis subsp. tularensis SCHU S4
KEGG pathway ftu00920
Organism: Francisella tularensis subsp. tularensis SCHU S4 (Prokaryotes > Bacteria > other Gammaproteobacteria > Francisella)
Genes are placed on KEGG's reference pathway by orthology. The organism may not use every step.
Class: Metabolism > Energy metabolism

Sulfur is an essential element for life and the metabolism of organic sulfur compounds plays an important role in the global sulfur cycle. Sulfur occurs in various oxidation states ranging from +6 in sulfate to -2 in sulfide (H2S). Sulfate reduction can occur in both an energy consuming assimilatory pathway and an energy producing dissimilatory pathway. The assimilatory pathway, which is found in a wide range of organisms, produces reduced sulfur compounds for the biosynthesis of S-containing amino acids and does not lead to direct excretion of sulfide. In the dissimilatory pathway, which is restricted to obligatory anaerobic bacterial and archaeal lineages, sulfate (or sulfur) is the terminal electron acceptor of the respiratory chain producing large quantities of inorganic sulfide. Both pathways start from the activation of sulfate by reaction with ATP to form adenylyl sulfate (APS). In the assimilatory pathway APS is converted to 3'-phosphoadenylyl sulfate (PAPS) and then reduced to sulfite, and sulfite is further reduced to sulfide by the assimilatory sulfite reductase. In the dissimilatory pathway APS is directly reduced to sulfite, and sulfite is further reduced to sulfide by the dissimilatory sulfite reductase. The capacity for oxidation of sulfur is quite widespread among bacteria and archaea, comprising phototrophs and chemolithoautotrophs. The SOX (sulfur-oxidation) system is a well-known sulfur oxidation pathway and is found in both photosynthetic and non-photosynthetic sulfur-oxidizing bacteria. Green sulfur bacteria and purple sulfur bacteria carry out anoxygenic photosynthesis with reduced sulfur compounds such as sulfide and elemental sulfur, as well as thiosulfate (in some species with the SOX system), as the electron donor for photoautotrophic growth. In some chemolithoautotrophic sulfur oxidizers (such as Thiobacillus denitrificans), it has been suggested that dissimilatory sulfur reduction enzymes operate in the reverse direction, forming a sulfur oxidation pathway from sulfite to APS and then to sulfate.

Reactions:
  Sulfate <=> Adenylyl sulfate. ATP + Sulfate <=> Diphosphate + Adenylyl sulfate (R00529, EC 2.7.7.4). Catalysed by sulfate adenylyltransferase subunit 1: cysN (FTT_1050c).
  Thiosulfate => Sulfite. Thiosulfate + Cyanide ion <=> Sulfite + Thiocyanate (R01931, EC 2.8.1.1). Catalysed by thiosulfate/3-mercaptopyruvate sulfurtransferase: glpe (FTT_1748).
